Reactions with no subsystem in Prosthecochloris aestuarii (strain DSM 271 / SK 413) (part 2 of 4)
Subsystem of Path2Models BMID000000140547, a genome-scale metabolic model of Prosthecochloris aestuarii (strain DSM 271 / SK 413). It holds 572 reactions and 367 genes.

reaction | equation | compartment | EC | gene rule | PMID
MNXR22015_i | plastoquinol-9 + 9,9',15-tri-cis-zeta-carotene <=> plastoquinone-9 + 15,9'-di-cis-phytofluene | intracellular | 1.3.5.5 | MetaCyc_GHUT_821_MONOMER | -
MNXR22014_i | plastoquinol-9 + 15,9'-di-cis-phytofluene <=> plastoquinone-9 + 15-cis-phytoene | intracellular | 1.3.5.5 | MetaCyc_GHUT_821_MONOMER | -
MNXR21412_i | 2 plastoquinol-9 + 9,9',15-tri-cis-zeta-carotene <=> 2 plastoquinone-9 + 15-cis-phytoene | intracellular | 1.3.5.5 | MetaCyc_GHUT_821_MONOMER | -
Plastoquinol:oxidized-plastocyanin oxidoreductase | 2 H(+) + plastoquinol-9 + 2 an oxidized plastocyanin <=> 4 H(+) + plastoquinone-9 + 2 a reduced plastocyanin | intracellular | 1.10.9.1, 1.10.99.1 | MetaCyc_GHUT_1826_MONOMER | -
plastocyanin:ferredoxin oxidoreductase (light-dependent) | reduced ferredoxin + an oxidized plastocyanin <=> oxidized ferredoxin + hnu + a reduced plastocyanin | intracellular | 1.97.1.12 | - | -
hydrogen:NAD+, ferredoxin oxidoreductase | 5 H(+) + NADH(2-) + 2 reduced ferredoxin <=> 2 oxidized ferredoxin + NAD(+) + 2 H2 | intracellular | 1.12.1.4 | MetaCyc_GHUT_1974_MONOMER | -
hydrogen:ferredoxin oxidoreductase | 2 H(+) + reduced ferredoxin <=> oxidized ferredoxin + H2 | intracellular | 1.12.7.2, 1.12.99.- | MetaCyc_GHUT_1974_MONOMER | -
RXN-14040 | 2 reduced ferredoxin + NADP(+) + H(+) <=> 2 oxidized ferredoxin + NADPH | intracellular | - | MetaCyc_GHUT_454_MONOMER | -
Ferredoxin:NADP+ oxidoreductase | H(+) + 2 reduced ferredoxin + NADP(+) <=> 2 oxidized ferredoxin + NADPH | intracellular | 1.18.1.2 | - | -
MNXR61480_i | CO(2) + 2 reduced ferredoxin + succinyl-CoA <=> CoA + 2 oxidized ferredoxin + 2-oxoglutarate | intracellular | 1.2.7.3 | MetaCyc_GHUT_308_MONOMER | -
MNXR3069_i | D-threo-isocitrate(3-) + NADP(+) <=> CO(2) + 2-oxoglutarate + NADPH | intracellular | 1.1.1.42 | MetaCyc_GHUT_1722_MONOMER | -
MNXR19607_i | 2 H(+) + a [2-oxoglutarate dehydrogenase E2 protein] N6-lipoyl-L-lysine + 2-oxoglutarate <=> a [2-oxoglutarate dehydrogenase E2 protein] N6-S-succinyldihydrolipoyl-L-lysine + CO(2) | intracellular | 1.2.4.2 | - | -
MNXR63852_i | H(+) + a [2-oxoglutarate dehydrogenase E2 protein] N6-dihydrolipoyl-L-lysine + succinyl-CoA <=> CoA + a [2-oxoglutarate dehydrogenase E2 protein] N6-S-succinyldihydrolipoyl-L-lysine | intracellular | 2.3.1.61 | - | -
MNXR9219_i | 2 H(+) + S-adenosyl-L-methionine + cobalt-precorrin-7 <=> CO(2) + S-adenosyl-L-homocysteine + cobalt-precorrin-8x | intracellular | 2.1.1.196 | MetaCyc_GHUT_1325_MONOMER | -
MNXR37818_i | cobalt-precorrin-8x <=> cobyrinate | intracellular | - | MetaCyc_GHUT_1326_MONOMER | -
MNXR63614_i | 2 H2O + 2 ATP + 2 L-glutamine zwitterion + cobyrinate <=> 3 H(+) + 2 ADP + 2 L-glutamate + 2 phosphate + cob(II)yrinic acid a,c diamide(4-) | intracellular | 6.3.5.11 | MetaCyc_GHUT_2389_MONOMER or MetaCyc_GHUT_27_MONOMER or MetaCyc_GHUT_341_MONOMER or MetaCyc_GHUT_643_MONOMER or MetaCyc_GHUT_1064_MONOMER or MetaCyc_GHUT_1065_MONOMER or MetaCyc_GHUT_1936_MONOMER | -
MNXR62101_i | 3 H(+) + flavin mononucleotide + 2 cob(I)yrinate a,c-diamide <=> FMNH2 + 2 cob(II)yrinic acid a,c diamide(4-) | intracellular | 1.16.8.1 | MetaCyc_GHUT_1306_MONOMER | -
MNXR23444_i | H(+) + NADH(2-) + FMNH2 + dioxygen <=> 5,6-dimethylbenzimidazole + D-erythrose 4-phosphate(2-) + unknown + NAD(+) | intracellular | 1.14.99.40 | MetaCyc_GHUT_1306_MONOMER | -
L-Histidinol:NAD+ oxidoreductase | 3 H(+) + 2 NADH(2-) + L-histidine zwitterion <=> L-histidinol(1+) + H2O + 2 NAD(+) | intracellular | 1.1.1.23 | Paes_0693 or MetaCyc_GHUT_713_MONOMER | -
MNXR61473_i | H(+) + NADH(2-) + a [lipoyl-carrier protein] N6-lipoyl-L-lysine <=> a [lipoyl-carrier protein] N6-dihydrolipoyl-L-lysine + NAD(+) | intracellular | 1.8.1.4 | MetaCyc_GHUT_1480_MONOMER | -
MNXR22917_i | H(+) + NADH(2-) + a [2-oxoglutarate dehydrogenase E2 protein] N6-lipoyl-L-lysine <=> a [2-oxoglutarate dehydrogenase E2 protein] N6-dihydrolipoyl-L-lysine + NAD(+) | intracellular | 1.8.1.4 | - | -
Dihydrolipoamide:NAD+ oxidoreductase | H(+) + NADH(2-) + lipoamide <=> (R)-dihydrolipoamide + NAD(+) | intracellular | 1.8.1.4 | MetaCyc_GHUT_1480_MONOMER | -
MNXR23948_i | H(+) + NADH(2-) + a crotonyl-[acp] <=> a butyryl-[acp] + NAD(+) | intracellular | 1.3.1.9 | MetaCyc_GHUT_1723_MONOMER | -
MNXR63792_i | H(+) + a butyryl-[acp] + malonyl-CoA <=> CoA + CO(2) + a 3-oxo-hexanoyl-[acp] | intracellular | 2.3.1.41 | MetaCyc_GHUT_180_MONOMER or MetaCyc_GHUT_184_MONOMER | -
MNXR37880_i | CO(2) + a 3-oxo-hexanoyl-[acp] + holo-[acyl-carrier protein] <=> a butyryl-[acp] + a malonyl-[acp] | intracellular | 2.3.1.41 | MetaCyc_GHUT_184_MONOMER | -
MNXR37883_i | CO(2) + a 3-oxo-dodecanoyl-[acp] + holo-[acyl-carrier protein] <=> a decanoyl-[acp] + a malonyl-[acp] | intracellular | 2.3.1.41 | MetaCyc_GHUT_184_MONOMER | -
MNXR23951_i | H(+) + NADH(2-) + a trans-Δ2-decenoyl-[acp] <=> a decanoyl-[acp] + NAD(+) | intracellular | 1.3.1.9 | MetaCyc_GHUT_1723_MONOMER | -
MNXR63795_i | H(+) + a decanoyl-[acp] + malonyl-CoA <=> CoA + CO(2) + a 3-oxo-dodecanoyl-[acp] | intracellular | 2.3.1.41 | MetaCyc_GHUT_180_MONOMER or MetaCyc_GHUT_184_MONOMER | -
MNXR23874_i | H(+) + NADPH + a 3-oxo-dodecanoyl-[acp] <=> a (R)-3-hydroxydodecanoyl-[acp] + NADP(+) | intracellular | 1.1.1.100 | MetaCyc_GHUT_182_MONOMER | -
MNXR23875_i | H2O + a trans dodec-2-enoyl-[acp] <=> a (R)-3-hydroxydodecanoyl-[acp] | intracellular | 4.2.1.59 | - | -
MNXR24381_i | a (1'-hydroxy-3',5'-dioxo-2'-(3''-oxobutanoyl)cyclohexyl)-3,5-dioxohexanethioate-[PKS-acp] + NADPH <=> a (1',5'-dihydroxy-3'-oxo-2'-(3''-oxobutanoyl)cyclohexyl)-3,5-dioxohexanethioate-[PKS-acp] + NADP(+) | intracellular | 1.3.1.- | MetaCyc_GHUT_934_MONOMER or MetaCyc_GHUT_2337_MONOMER | -
MNXR32099_i | H(+) + NADPH + precorrin-6A <=> NADP(+) + precorrin-6B | intracellular | 1.3.1.54 | MetaCyc_GHUT_1323_MONOMER | -
MNXR21508_i | H(+) + an enoylglutaryl-[acp] methyl ester + NADPH <=> a glutaryl-[acp] methyl ester + NADP(+) | intracellular | 1.3.1.10 | - | -
MNXR37413_i | a 3-oxo-pimelyl-[acp] methyl ester + CO(2) + holo-[acyl-carrier protein] <=> a glutaryl-[acp] methyl ester + a malonyl-[acp] | intracellular | 2.3.1.41 | MetaCyc_GHUT_184_MONOMER | -
MNXR64018_i | a cis-delta19-C38:1-[acp] + a malonyl-[acp] <=> a cis-delta21-3-oxo-C40:1-[acp] + CO(2) + holo-[acyl-carrier protein] | intracellular | 2.3.1.41 | MetaCyc_GHUT_184_MONOMER | -
MNXR64043_i | H(+) + a cis-delta21-3-oxo-C40:1-[acp] + NADPH <=> a cis-delta21-3-hydroxyC40:1-[acp] + NADP(+) | intracellular | 1.1.1.100 | MetaCyc_GHUT_182_MONOMER | -
MNXR5632_i | H(+) + oxalatosuccinate(3-) + NADPH <=> D-threo-isocitrate(3-) + NADP(+) | intracellular | 1.1.1.-, 1.1.1.42 | MetaCyc_GHUT_1722_MONOMER | -
MNXR444_i | H2O + cis-aconitate(3-) <=> D-threo-isocitrate(3-) | intracellular | 4.2.1.3 | - | -
RXN-14047 | citrate <=> D-threo-isocitrate(3-) | intracellular | - | MetaCyc_GHUT_715_MONOMER or MetaCyc_GHUT_2264_MONOMER | -
MNXR24132_i | H(+) + a trans-Δ3-cis-Δ5-dodecenoyl-[acp] + NADPH <=> a cis-Δ5-dodecenoyl-[acp] + NADP(+) | intracellular | 1.3.1.10 | - | -
MNXR37315_i | a 3-oxo-cis-Δ7-tetradecenoyl-[acp] + CO(2) + holo-[acyl-carrier protein] <=> a cis-Δ5-dodecenoyl-[acp] + a malonyl-[acp] | intracellular | 2.3.1.41 | MetaCyc_GHUT_180_MONOMER or MetaCyc_GHUT_184_MONOMER | -
RXN3O-1803 | a palmitoyl-[acp] + a malonyl-[acp] <=> a 3-oxo-stearoyl-[acp] + CO(2) + holo-[acyl-carrier protein] | intracellular | - | MetaCyc_GHUT_184_MONOMER | -
MNXR63788_i | H(+) + a palmitoyl-[acp] + malonyl-CoA <=> a 3-oxo-stearoyl-[acp] + CoA + CO(2) | intracellular | 2.3.1.41 | MetaCyc_GHUT_180_MONOMER or MetaCyc_GHUT_184_MONOMER | -
MNXR23932_i | H(+) + a 3-oxo-stearoyl-[acp] + NADPH <=> a (R)-3-hydroxystearoyl-[acp] + NADP(+) | intracellular | 1.1.1.100 | - | -
MNXR23933_i | a trans-octadec-2-enoyl-[acp] + H2O <=> a (R)-3-hydroxystearoyl-[acp] | intracellular | 4.2.1.59 | - | -
MNXR1262_i | H(+) + cobalt-precorrin-6A + NADPH <=> cobalt-precorrin-6B + NADP(+) | intracellular | - | MetaCyc_GHUT_1323_MONOMER | -
MNXR17541_i | H(+) + S-adenosyl-L-homocysteine + cobalt-precorrin-7 <=> S-adenosyl-L-methionine + cobalt-precorrin-6B | intracellular | 2.1.1.- | MetaCyc_GHUT_1325_MONOMER | -
MNXR62389_i | S-adenosyl-L-homocysteine + malonyl-CoA methyl ester <=> S-adenosyl-L-methionine + malonyl-CoA | intracellular | 2.1.1.197 | - | -
MNXR63796_i | H(+) + a dodecanoyl-[acp] + malonyl-CoA <=> CoA + CO(2) + a 3-oxo-myristoyl-[acp] | intracellular | 2.3.1.41 | MetaCyc_GHUT_180_MONOMER or MetaCyc_GHUT_184_MONOMER | -
MNXR24112_i | H(+) + pyruvate + a [pyruvate dehydrogenase E2 protein] N6-lipoyl-L-lysine <=> CO(2) + a [pyruvate dehydrogenase E2 protein] N6-S-acetyldihydrolipoyl-L-lysine | intracellular | 1.2.4.1 | - | -
MNXR62612_i | Thiamine diphosphate + a [pyruvate dehydrogenase E2 protein] N6-S-acetyldihydrolipoyl-L-lysine <=> a [pyruvate dehydrogenase E2 protein] N6-lipoyl-L-lysine + 2-Hydroxyethyl-ThPP | intracellular | - | - | -
2-Acetolactate pyruvate-lyase (carboxylating) | pyruvate + 2-Hydroxyethyl-ThPP <=> H(+) + 2-acetyllactate + Thiamine diphosphate | intracellular | 2.2.1.6 | Paes_0742 or Paes_0743 | -
MNXR63289_i | H(+) + 2-acetyllactate + an oxidized electron acceptor <=> CO(2) + butane-2,3-dione + AH2 | intracellular | - | - | -
hydrogen:(acceptor) oxidoreductase | AH2 <=> an oxidized electron acceptor + H2 | intracellular | 1.12.1.2, 1.12.2.1, 1.12.99.6 | MetaCyc_GHUT_888_MONOMER or MetaCyc_GHUT_1974_MONOMER or MetaCyc_GHUT_886_MONOMER | -
MNXR62255_i | 2 H(+) + ascorbate + an oxidized electron acceptor <=> AH2 + Ascorbate radical | intracellular | - | - | -
NADH:acceptor oxidoreductase | H(+) + NADH(2-) + an oxidized electron acceptor <=> AH2 + NAD(+) | intracellular | 1.6.99.3, 1.6.99.5 | MetaCyc_GHUT_95_MONOMER or MetaCyc_GHUT_98_MONOMER or MetaCyc_GHUT_876_MONOMER or MetaCyc_GHUT_878_MONOMER or MetaCyc_GHUT_879_MONOMER or MetaCyc_GHUT_883_MONOMER or MetaCyc_GHUT_884_MONOMER or MetaCyc_GHUT_885_MONOMER | -
MNXR23954_i | H(+) + NADH(2-) + a trans hexadecenoyl-[acp] <=> a palmitoyl-[acp] + NAD(+) | intracellular | 1.3.1.9 | MetaCyc_GHUT_1723_MONOMER | -
MNXR37887_i | H2O + a palmitoyl-[acp] <=> H(+) + palmitate + holo-[acyl-carrier protein] | intracellular | 3.1.2.14 | - | -
MNXR38007_i | 1-palmitoyl-sn-glycerol 3-phosphate + a palmitoyl-[acp] <=> dipalmitoyl phosphatidate + holo-[acyl-carrier protein] | intracellular | 2.3.1.51 | MetaCyc_GHUT_267_MONOMER | -
MNXR63931_i | a 1,2-diacylglycerol-3-phosphate + holo-[acyl-carrier protein] <=> 1-acyl-sn-glycerol 3-phosphate + a 2,3,4-saturated fatty acyl-[acp] | intracellular | 2.3.1.51 | MetaCyc_GHUT_267_MONOMER | -
acyl-ACP:1-acyl-sn-glycerol-3-phosphate 2-O-acyltransferase | a 1,2-diacylglycerol-3-phosphate + holo-[acyl-carrier protein] <=> 1-acyl-sn-glycerol 3-phosphate + acyl-[acyl-carrier protein] | intracellular | 2.3.1.51 | MetaCyc_GHUT_267_MONOMER | -
acyl-ACP:sn-glycerol-3-phosphate 1-O-acyltransferase | sn-glycerol 3-phosphate(2-) + acyl-[acyl-carrier protein] <=> 1-acyl-sn-glycerol 3-phosphate + holo-[acyl-carrier protein] | intracellular | 2.3.1.15 | MetaCyc_GHUT_185_MONOMER | -
MNXR37316_i | a 3-oxo-cis-Δ9-hexadecenoyl-[acp] + CO(2) + holo-[acyl-carrier protein] <=> a cis-Δ7-tetradecenoyl-[acp] + a malonyl-[acp] | intracellular | 2.3.1.41 | MetaCyc_GHUT_184_MONOMER | -
MNXR20967_i | H(+) + a trans-Δ3-cis-Δ7-tetradecenoyl-[acp] + NADPH <=> a cis-Δ7-tetradecenoyl-[acp] + NADP(+) | intracellular | 1.3.1.10 | - | -
MNXR37828_i | 3 H(+) + NADP(+) + divinyl protochlorophyllide a <=> NADPH + 131-oxo-magnesium-protoporphyrin IX 13-monomethyl ester | intracellular | 1.14.13.- | MetaCyc_GHUT_2024_MONOMER | -
MNXR37827_i | 3 H(+) + NADP(+) + 131-oxo-magnesium-protoporphyrin IX 13-monomethyl ester <=> NADPH + 131-hydroxy-magnesium-protoporphyrin IX 13-monomethyl ester | intracellular | 1.14.13.- | MetaCyc_GHUT_2024_MONOMER | -
MNXR52397_i | H2O + NADPH + magnesium-protoporphyrin IX 13-monomethyl ester <=> 3 H(+) + NADP(+) + 131-hydroxy-magnesium-protoporphyrin IX 13-monomethyl ester | intracellular | 1.14.13.- | MetaCyc_GHUT_2024_MONOMER | -
hydrogen:NADP+ oxidoreductase | H(+) + NADPH <=> NADP(+) + H2 | intracellular | 1.12.1.2, 1.12.1.3 | MetaCyc_GHUT_1974_MONOMER | -
MNXR61975_i | hydrogen sulfide <=> elemental sulfur + H2 | intracellular | 1.97.1.3 | MetaCyc_GHUT_1974_MONOMER | -
R09094 | H(+) + formate <=> CO(2) + H2 | intracellular | - | MetaCyc_GHUT_2188_MONOMER | -
MNXR61625_i | CoA + 2-oxoglutarate + NAD(+) <=> NADH(2-) + CO(2) + succinyl-CoA | intracellular | - | MetaCyc_GHUT_1480_MONOMER | -
MNXR64155_i | acetoacetate + succinyl-CoA <=> succinate(2-) + acetoacetyl-CoA | intracellular | 2.8.3.5 | - | -
MNXR61623_i | acetoacetate + butanoyl-CoA <=> butyrate + acetoacetyl-CoA | intracellular | 2.8.3.9 | - | -
MNXR52112_i | succinate(2-) + a menaquinone <=> a menaquinol + fumarate(2-) | intracellular | 1.3.5.4 | MetaCyc_GHUT_256_MONOMER | -
MNXR52426_i | 2 H(+) + nitrite + H2O + a menaquinone <=> 2 H(+) + nitrate + a menaquinol | intracellular | 1.7.5.1 | MetaCyc_GHUT_37_MONOMER | -
MNXR52452_i | a menaquinol + oxaloacetate <=> a menaquinone + (S)-malate | intracellular | 1.1.5.4 | - | -
MNXR63898_i | 2 H(+) + H2 + a menaquinone <=> 2 H(+) + a menaquinol | intracellular | 1.12.99.6 | MetaCyc_GHUT_887_MONOMER or MetaCyc_GHUT_1974_MONOMER or MetaCyc_GHUT_1977_MONOMER or MetaCyc_GHUT_886_MONOMER | -
MNXR63934_i | protoporphyrinogen(2-) + 3 a menaquinone <=> 3 a menaquinol + Protoporphyrin | intracellular | 1.3.5.3 | - | -
MNXR62049_i | nitrite + ferricytochrome <=> nitrate + ferrocytochrome | intracellular | 1.9.6.1 | MetaCyc_GHUT_37_MONOMER | -
MNXR22505_i | L-canavanine + fumarate(2-) <=> canavaninosuccinate | intracellular | 4.3.2.1 | MetaCyc_GHUT_1083_MONOMER | -
MNXR20784_i | H(+) + canavaninosuccinate + diphosphate(3-) + AMP <=> O-ureidohomoserine + ATP + L-aspartate(1-) | intracellular | 6.3.4.5 | MetaCyc_GHUT_1108_MONOMER | -
MNXR23556_i | carbamoyl phosphate(2-) + L-canaline <=> O-ureidohomoserine + phosphate | intracellular | 2.1.3.- | MetaCyc_GHUT_1110_MONOMER | -
N-Acyl-L-aspartate amidohydrolase | H2O + N-acyl-L-aspartic acid <=> L-aspartate(1-) + fatty acid anion | intracellular | 3.5.1.15 | MetaCyc_GHUT_1960_MONOMER | -
Acyl phosphate phosphohydrolase | H(+) + fatty acid anion + phosphate <=> acyl monophosphate + H2O | intracellular | 3.6.1.7 | MetaCyc_GHUT_124_MONOMER | -
aldehyde:NADP+ oxidoreductase | H2O + aldehyde + NADP(+) <=> 2 H(+) + NADPH + fatty acid anion | intracellular | 1.2.1.4, 1.2.1.5 | MetaCyc_GHUT_1905_MONOMER or MetaCyc_GHUT_1966_MONOMER | -
Carboxylic-ester hydrolase | H(+) + fatty acid anion + a primary alcohol <=> carboxylic ester + H2O | intracellular | 3.1.1.1 | MetaCyc_GHUT_221_MONOMER or MetaCyc_GHUT_1941_MONOMER | -
MNXR61872_i | H2O + an N-acylated aliphatic-L-amino acid <=> fatty acid anion + an aliphatic L-amino acid | intracellular | 3.5.1.14 | MetaCyc_GHUT_1080_MONOMER | -
MNXR64188_i | H(+) + CoA + succinate(2-) + GTP <=> GDP(2-) + phosphate + succinyl-CoA | intracellular | 6.2.1.4 | MetaCyc_GHUT_420_MONOMER | -
MNXR64196_i | H2O + (S)-2,3,4,5-tetrahydrodipicolinate(2-) + succinyl-CoA <=> CoA + L-2-succinylamino-6-oxoheptanedioate(3-) | intracellular | 2.3.1.117 | MetaCyc_GHUT_20_MONOMER | -
MNXR62033_i | (R)-methylmalonyl-CoA <=> succinyl-CoA | intracellular | 5.4.99.2 | MetaCyc_GHUT_908_MONOMER | -
MNXR64187_i | ADP + phosphate + succinyl-CoA <=> CoA + succinate(2-) + ATP | intracellular | 6.2.1.5 | MetaCyc_GHUT_420_MONOMER or MetaCyc_GHUT_1127_MONOMER or MetaCyc_GHUT_624_MONOMER | -
MNXR55552_i | H(+) + guanosine 3',5'-bis(diphosphate) + AMP <=> ATP + GDP(2-) | intracellular | 2.7.6.5 | MetaCyc_GHUT_1873_MONOMER | -
MNXR61591_i | H(+) + a dolichyl phosphate + GDP-alpha-D-mannose <=> GDP(2-) + a dolichyl β-D-mannosyl phosphate | intracellular | 2.4.1.83 | MetaCyc_GHUT_285_MONOMER | -
RXN-14063 | adenosylcobinamide + GTP <=> adenosylcobinamide phosphate(1-) + GDP(2-) + H(+) | intracellular | - | - | -
MNXR61609_i | H(+) + a purine diphosphate + adenosylcobinamide phosphate(1-) <=> a purine triphosphate + adenosylcobinamide | intracellular | 2.7.1.156 | MetaCyc_GHUT_1291_MONOMER | -
Itaconate:CoA ligase (GDP-forming) | H(+) + CoA + itaconate(2-) + GTP <=> itaconyl-CoA(5-) + GDP(2-) + phosphate | intracellular | 6.2.1.4 | MetaCyc_GHUT_420_MONOMER | -
MNXR63988_i | H2O + dGDP + an oxidized NrdH glutaredoxin-like protein <=> GDP(2-) + a reduced NrdH glutaredoxin-like protein | intracellular | 1.17.4.- | - | -
MNXR63987_i | H2O + dADP + an oxidized NrdH glutaredoxin-like protein <=> ADP + a reduced NrdH glutaredoxin-like protein | intracellular | 1.17.4.- | - | -
MNXR62119_i | CDP + an oxidized NrdH glutaredoxin-like protein <=> H2O + dCDP + a reduced NrdH glutaredoxin-like protein | intracellular | 1.17.4.- | - | -
MNXR63986_i | UDP + a reduced NrdH glutaredoxin-like protein <=> H2O + dUDP + an oxidized NrdH glutaredoxin-like protein | intracellular | 1.17.4.- | - | -
MNXR64033_i | a cis-delta7-C26:1-[acp] + a malonyl-[acp] <=> a cis-delta9-3-oxo-C28:1-[acp] + CO(2) + holo-[acyl-carrier protein] | intracellular | 2.3.1.41 | MetaCyc_GHUT_184_MONOMER | -
MNXR64035_i | H(+) + a cis-delta9-3-oxo-C28:1-[acp] + NADPH <=> a cis-delta9-3-hydroxyC28:1-[acp] + NADP(+) | intracellular | 1.1.1.100 | MetaCyc_GHUT_182_MONOMER | -
RXN-14023 | glycolaldehyde + H(+) + NADPH <=> ethylene glycol + NADP(+) | intracellular | - | MetaCyc_GHUT_1905_MONOMER or MetaCyc_GHUT_1966_MONOMER | -
MNXR62516_i | H(+) + H(+) + apo-4'-lycopenoate + NADPH <=> apo-4'-lycopenal + H2O + NADP(+) | intracellular | 1.2.1.- | MetaCyc_GHUT_1905_MONOMER or MetaCyc_GHUT_1966_MONOMER | -
MNXR20971_i | H(+) + a trans-Δ3-cis-Δ9-hexadecenoyl-[acp] + NADPH <=> NADP(+) + a palmitoleoyl-[acp] | intracellular | 1.3.1.10 | - | -
MNXR37888_i | H2O + a palmitoleoyl-[acp] <=> H(+) + holo-[acyl-carrier protein] + palmitoleate | intracellular | 3.1.2.14 | - | -
MNXR64084_i | a cis-delta15-C34:1-[acp] + a malonyl-[acp] <=> a cis-delta17-3-oxo-C36:1-[acp] + CO(2) + holo-[acyl-carrier protein] | intracellular | 2.3.1.41 | MetaCyc_GHUT_184_MONOMER | -
MNXR64086_i | H(+) + a cis-delta17-3-oxo-C36:1-[acp] + NADPH <=> a cis-delta17-3-hydroxyC36:1-[acp] + NADP(+) | intracellular | 1.1.1.100 | - | -
MNXR20331_i | H(+) + a trans-2-enoyl-[acyl-carrier protein] + NADPH <=> NADP(+) + a 2,3,4-saturated fatty acyl-[acp] | intracellular | 1.3.1.10 | - | -
MNXR20330_i | H(+) + NADH(2-) + a trans-2-enoyl-[acyl-carrier protein] <=> a 2,3,4-saturated fatty acyl-[acp] + NAD(+) | intracellular | 1.3.1.9 | MetaCyc_GHUT_1723_MONOMER | -
MNXR36837_i | CO(2) + a 3-oxoacyl-[acp] + holo-[acyl-carrier protein] <=> a 2,3,4-saturated fatty acyl-[acp] + a malonyl-[acp] | intracellular | 2.3.1.41 | MetaCyc_GHUT_184_MONOMER | -
MNXR64009_i | a cis-delta17-C36:1-[acp] + a malonyl-[acp] <=> a cis-delta19-3-oxo-C38:1-[acp] + CO(2) + holo-[acyl-carrier protein] | intracellular | 2.3.1.41 | MetaCyc_GHUT_184_MONOMER | -
MNXR64012_i | H(+) + a cis-delta19-3-oxo-C38:1-[acp] + NADPH <=> a cis-delta19-3-hydroxyC38:1-[acp] + NADP(+) | intracellular | 1.1.1.100 | MetaCyc_GHUT_182_MONOMER | -
MNXR23894_i | H(+) + a cis-vaccen-2-enoyl-[acp] + NADPH <=> a cis-vaccenoyl-[acp] + NADP(+) | intracellular | - | - | -
MNXR37890_i | H(+) + cis-vaccenate + holo-[acyl-carrier protein] <=> a cis-vaccenoyl-[acp] + H2O | intracellular | 3.1.2.14 | - | -
RXN-14014 | (4S)-4-hydroxy-2,3,4,5-tetrahydro-(2S)-dipicolinate + NADPH + H(+) <=> (S)-2,3,4,5-tetrahydrodipicolinate(2-) + NADP(+) + H2O | intracellular | - | MetaCyc_GHUT_1934_MONOMER | -
MNXR3146_i | H(+) + (S)-2-hydroxy-2-ethyl-3-oxobutanoate + NADPH <=> (2R,3R)-2,3-dihydroxy-3-methylpentanoate + NADP(+) | intracellular | 1.1.1.86 | MetaCyc_GHUT_765_MONOMER | -
MNXR64075_i | H(+) + a cis,cis-delta11,23-3-oxo-C42:2-[acp] + NADPH <=> a cis,cis-delta11,23-3-hydroxyC42:2-[acp] + NADP(+) | intracellular | 1.1.1.100 | MetaCyc_GHUT_182_MONOMER | -
MNXR64058_i | H(+) + a cis,cis-delta5,17-3-oxo-C36:2-[acp] + NADPH <=> a cis,cis-delta5,17-3-hydroxyC36:2[acp] + NADP(+) | intracellular | 1.1.1.100 | MetaCyc_GHUT_182_MONOMER | -
MNXR64025_i | H(+) + a cis,cis-delta17,35-3-oxo-C54:2-[acp] + NADPH <=> a cis,cis-delta17,35-3-hydroxyC54:2-[acp] + NADP(+) | intracellular | 1.1.1.100 | MetaCyc_GHUT_182_MONOMER | -
MNXR64037_i | H(+) + a cis,cis-delta9,21-3-oxo-C40:2-[acp] + NADPH <=> a cis,cis-delta9,21-3-hydroxyC40:2-[acp] + NADP(+) | intracellular | 1.1.1.100 | MetaCyc_GHUT_182_MONOMER | -
MNXR23868_i | H(+) + NADPH + a 3-oxo-octanoyl-[acp] <=> a (R)-3-hydroxyoctanoyl-[acp] + NADP(+) | intracellular | 1.1.1.100 | MetaCyc_GHUT_182_MONOMER | -
MNXR20007_i | H2O + a trans oct-2-enoyl-[acp] <=> a (R)-3-hydroxyoctanoyl-[acp] | intracellular | 4.2.1.59 | - | -
MNXR24442_i | NADPH + a 3-oxo-behenoyl-[acp] <=> NADP(+) + a (R)-3-hydroxybehenoyl-[acp] | intracellular | 1.1.1.100 | MetaCyc_GHUT_182_MONOMER | -
MNXR64011_i | H(+) + a cis,cis-delta13,31-3-oxo-C50:2-[acp] + NADPH <=> a cis,cis-delta13,31-3-hydroxy C50:2-[acp] + NADP(+) | intracellular | 1.1.1.100 | MetaCyc_GHUT_182_MONOMER | -
MNXR64052_i | H(+) + a cis-delta7-3-oxo-C26:1-[acp] + NADPH <=> a cis-delta7-3-hydroxyC26:1-[acp] + NADP(+) | intracellular | 1.1.1.100 | MetaCyc_GHUT_182_MONOMER | -
MNXR64073_i | H(+) + a cis,cis-delta9,27-3-oxo-C46:2-[acp] + NADPH <=> a cis,cis-delta9,27-3-hydroxyC46:2-[acp] + NADP(+) | intracellular | 1.1.1.100 | MetaCyc_GHUT_182_MONOMER | -
MNXR64065_i | H(+) + a cis,cis-delta15,27-3-oxo-C46:2-[acp] + NADPH <=> a cis,cis-delta15,27-3-hydroxyC46:2-[acp] + NADP(+) | intracellular | 1.1.1.100 | MetaCyc_GHUT_182_MONOMER | -
MNXR64059_i | H(+) + a cis,cis-delta19,37-3-oxo-C56:2-[acp] + NADPH <=> a cis,cis-delta19,37-3-hydroxy-C56:2-[acp] + NADP(+) | intracellular | 1.1.1.100 | MetaCyc_GHUT_182_MONOMER | -
MNXR64051_i | H(+) + a cis-delta15-3-oxo-C34:1-[acp] + NADPH <=> a cis-delta15-3-hydroxyC34:1-[acp] + NADP(+) | intracellular | 1.1.1.100 | MetaCyc_GHUT_182_MONOMER | -
MNXR64039_i | H(+) + a cis-delta13-3-oxo-C32:1-[acp] + NADPH <=> a cis-delta13-3-hydroxyC32:1-[acp] + NADP(+) | intracellular | 1.1.1.100 | MetaCyc_GHUT_182_MONOMER | -
MNXR23888_i | H(+) + a 3-oxo-petroslinoyl-[acp] + NADPH <=> a (R)-3-hydroxypetroselinoyl-[acp] + NADP(+) | intracellular | 1.1.1.100 | MetaCyc_GHUT_182_MONOMER | -
MNXR21506_i | H(+) + a 3-oxo-glutaryl-[acp] methyl ester + NADPH <=> a 3R-hydroxyglutaryl-[acp] methyl ester + NADP(+) | intracellular | 1.1.1.100 | MetaCyc_GHUT_182_MONOMER | -
MNXR21507_i | a 3R-hydroxyglutaryl-[acp] methyl ester <=> an enoylglutaryl-[acp] methyl ester + H2O | intracellular | 4.2.1.59 | - | -
MNXR64079_i | H(+) + a cis,cis-delta17,29-3-oxo-C48:2-[acp] + NADPH <=> a cis,cis-delta17,29-3-hydroxyC48:2-[acp] + NADP(+) | intracellular | 1.1.1.100 | MetaCyc_GHUT_182_MONOMER | -
MNXR64021_i | H(+) + a cis-delta11-3-oxo-C30:1-[acp] + NADPH <=> a cis-delta11-3-hydroxyC30:1-[acp] + NADP(+) | intracellular | 1.1.1.100 | MetaCyc_GHUT_182_MONOMER | -
MNXR23882_i | H(+) + NADPH + a 3-oxo-palmitoyl-[acp] <=> an (R)-3-hydroxypalmitoyl-[acp] + NADP(+) | intracellular | 1.1.1.100 | MetaCyc_GHUT_182_MONOMER | -
MNXR20008_i | H2O + a trans hexadecenoyl-[acp] <=> an (R)-3-hydroxypalmitoyl-[acp] | intracellular | 4.2.1.59 | - | -
MNXR64031_i | H(+) + a cis,cis-delta13,25-3-oxo-C44:2-[acp] + NADPH <=> a cis,cis-delta13,25-3-hydroxyC44:2-[acp] + NADP(+) | intracellular | 1.1.1.100 | MetaCyc_GHUT_182_MONOMER | -
MNXR23892_i | H(+) + a 3-oxo-cis-vaccenoyl-[acp] + NADPH <=> a (R)-3-hydroxy-cis-vaccenoyl-[acp] + NADP(+) | intracellular | 1.1.1.100 | MetaCyc_GHUT_182_MONOMER | -
MNXR23893_i | a (R)-3-hydroxy-cis-vaccenoyl-[acp] <=> a cis-vaccen-2-enoyl-[acp] + H2O | intracellular | 4.2.1.59 | - | -
MNXR20965_i | H(+) + a 3-oxo-cis-Δ7-tetradecenoyl-[acp] + NADPH <=> a 3R-hydroxy cis Δ7-tetradecenoyl-[acp] + NADP(+) | intracellular | 1.1.1.100 | MetaCyc_GHUT_182_MONOMER | -
MNXR20966_i | a 3R-hydroxy cis Δ7-tetradecenoyl-[acp] <=> a trans-Δ3-cis-Δ7-tetradecenoyl-[acp] + H2O | intracellular | 4.2.1.59 | - | -
MNXR64091_i | H(+) + a cis,cis-delta19,31-3-oxo-C50:2-[acp] + NADPH <=> a cis,cis-delta19,31-3-hydroxyC50:2-[acp] + NADP(+) | intracellular | 1.1.1.100 | MetaCyc_GHUT_182_MONOMER | -
MNXR64085_i | H(+) + a cis,cis-delta11,29-3-oxo-C48:2-[acp] + NADPH <=> a cis,cis-delta11,29-3-hydroxy C48:2-[acp] + NADP(+) | intracellular | 1.1.1.100 | MetaCyc_GHUT_182_MONOMER | -
MNXR64074_i | H(+) + a cis,cis-delta21,39-3-oxo-C58:2-[acp] + NADPH <=> a cis,cis-delta21,39-3-hydroxyC58:2-[acp] + NADP(+) | intracellular | 1.1.1.100 | MetaCyc_GHUT_182_MONOMER | -
MNXR64040_i | H(+) + a cis,cis-delta7,19-3-oxo-C38:2-[acp] + NADPH <=> a cis,cis-delta7,19-3-hydroxyC38:2-[acp] + NADP(+) | intracellular | 1.1.1.100 | MetaCyc_GHUT_182_MONOMER | -
MNXR21510_i | H(+) + a 3-oxo-pimelyl-[acp] methyl ester + NADPH <=> a 3R-hydroxypimelyl-[acp] methyl ester + NADP(+) | intracellular | 1.1.1.100 | MetaCyc_GHUT_182_MONOMER | -
MNXR21511_i | a 3R-hydroxypimelyl-[acp] methyl ester <=> an enoylpimelyl-[acp] methyl ester + H2O | intracellular | 4.2.1.59 | - | -
MNXR19616_i | H(+) + NADPH + a 3-oxoacyl-[acp] <=> NADP(+) + a (3R)-3-hydroxyacyl-[acyl-carrier protein] | intracellular | 1.1.1.100 | MetaCyc_GHUT_182_MONOMER | -
MNXR19611_i | H2O + a trans-2-enoyl-[acyl-carrier protein] <=> a (3R)-3-hydroxyacyl-[acyl-carrier protein] | intracellular | 4.2.1.59 | - | -
MNXR64024_i | H(+) + a cis,cis-delta5,23-3-oxo-C42:2-[acp] + NADPH <=> a cis,cis-delta5,23-3-hydroxyC42:2-[acp] + NADP(+) | intracellular | 1.1.1.100 | MetaCyc_GHUT_182_MONOMER | -
MNXR64017_i | H(+) + a cis,cis-delta15,33-3-oxo-C52:2-[acp] + NADPH <=> a cis,cis-delta15,33-3-hydroxy C52:2-[acp] + NADP(+) | intracellular | 1.1.1.100 | MetaCyc_GHUT_182_MONOMER | -
MNXR64080_i | H(+) + a cis-delta5-3-oxo-C24:1-[acp] + NADPH <=> a cis-delta5-3-hydroxyC24:1-[acp] + NADP(+) | intracellular | 1.1.1.100 | - | -